AGORA2 Shigella flexneri 2930 71: Transport, periplasmatic (part 4 of 5)
Organism: Shigella flexneri 2930 71
1035 reactions.

617. potassium transport via uniport reversible (facilitated diffusion), periplasmatic
   potassium [periplasm] <=> potassium [cytosol]

618. potassium proton antiporter irreversible, periplasmatic
   H+ [periplasm] + potassium [cytosol] => H+ [cytosol] + potassium [periplasm]

619. Lactulose diffusion extracellular to periplasm
   Lactulose [extracellular space] <=> Lactulose [periplasm]

620. Lactulose transport via proton symport, periplasmatic
   H+ [periplasm] + Lactulose [periplasm] <=> H+ [cytosol] + Lactulose [cytosol]

621. D-lactate diffusion extracellular to periplasm
   D-lactate [extracellular space] <=> D-lactate [periplasm]

622. D-Lactate Transport via Proton Symport, periplasmatic
   H+ [periplasm] + D-lactate [periplasm] <=> H+ [cytosol] + D-lactate [cytosol]

623. L-lactate diffusion extracellular to periplasm
   L-lactate [extracellular space] <=> L-lactate [periplasm]

624. L-Lactate Reversible Transport via Proton Symport, periplasmatic
   H+ [periplasm] + L-lactate [periplasm] <=> H+ [cytosol] + L-lactate [cytosol]

625. L-cysteate(1-) diffusion extracellular to periplasm
   L-cysteate(1-) [extracellular space] <=> L-cysteate(1-) [periplasm]

626. L-cysteate transport via ABC system, periplasmatic
   L-cysteate(1-) [periplasm] + ATP [cytosol] + H2O [cytosol] => L-cysteate(1-) [cytosol] + ADP [cytosol] + H+ [cytosol] + phosphate [cytosol]

627. L-leucine diffusion extracellular to periplasm
   L-leucine [extracellular space] <=> L-leucine [periplasm]

628. L-leucine transport via ABC system, periplasmatic
   ATP [cytosol] + H2O [cytosol] + L-leucine [periplasm] => ADP [cytosol] + H+ [cytosol] + L-leucine [cytosol] + phosphate [cytosol]

629. L-leucine reversible transport via proton symport, periplasmatic
   H+ [periplasm] + L-leucine [periplasm] <=> H+ [cytosol] + L-leucine [cytosol]

630. Transport of L-Leucine via Sodium Symport, periplasmatic
   L-leucine [periplasm] + Sodium [periplasm] => L-leucine [cytosol] + Sodium [cytosol]

631. beta-glucuronidase reaction product export Losartan-E3174/ losartan-M6, periplasmatic
   Losartan-E3174/ losartan-M6 [cytosol] => Losartan-E3174/ losartan-M6 [periplasm]

632. Losartan-E3174/ losartan-M6 diffusion extracellular to periplasm
   Losartan-E3174/ losartan-M6 [extracellular space] <=> Losartan-E3174/ losartan-M6 [periplasm]

633. Losartan-N1-glucuronide diffusion extracellular to periplasm
   Losartan-N1-glucuronide [extracellular space] <=> Losartan-N1-glucuronide [periplasm]

634. Glucuronate transport in via proton symport Losartan-N1-glucuronide, periplasmatic
   H+ [periplasm] + Losartan-N1-glucuronide [periplasm] => H+ [cytosol] + Losartan-N1-glucuronide [cytosol]

635. Losartan-M4 (glucuronide derivative) diffusion extracellular to periplasm
   Losartan-M4 (glucuronide derivative) [extracellular space] <=> Losartan-M4 (glucuronide derivative) [periplasm]

636. Glucuronate transport in via proton symport Losartan-M4 (glucuronide derivative), periplasmatic
   H+ [periplasm] + Losartan-M4 (glucuronide derivative) [periplasm] => H+ [cytosol] + Losartan-M4 (glucuronide derivative) [cytosol]

637. Losartan-N2-glucuronide / Losartan-M7 diffusion extracellular to periplasm
   Losartan-N2-glucuronide / Losartan-M7 [extracellular space] <=> Losartan-N2-glucuronide / Losartan-M7 [periplasm]

638. Glucuronate transport in via proton symport Losartan-N2-glucuronide / Losartan-M7, periplasmatic
   H+ [periplasm] + Losartan-N2-glucuronide / Losartan-M7 [periplasm] => H+ [cytosol] + Losartan-N2-glucuronide / Losartan-M7 [cytosol]

639. beta-glucuronidase reaction product export Losartan, periplasmatic
   Losartan [cytosol] => Losartan [periplasm]

640. Losartan diffusion extracellular to periplasm
   Losartan [extracellular space] <=> Losartan [periplasm]

641. L-lysine diffusion extracellular to periplasm
   L-lysine [extracellular space] <=> L-lysine [periplasm]

642. L-lysine transport out via proton antiport (cytoplasm to extracellular), periplasmatic
   H+ [periplasm] + L-lysine [cytosol] => H+ [cytosol] + L-lysine [periplasm]

643. Maltohexaose diffusion extracellular to periplasm
   Maltohexaose [extracellular space] <=> Maltohexaose [periplasm]

644. maltohexaose transport via ABC system, periplasmatic
   ATP [cytosol] + H2O [cytosol] + Maltohexaose [periplasm] => ADP [cytosol] + H+ [cytosol] + Maltohexaose [cytosol] + phosphate [cytosol]

645. maltotriose diffusion extracellular to periplasm
   maltotriose [extracellular space] <=> maltotriose [periplasm]

646. Maltotriose transport via ABC system, periplasmatic, EC 3.6.3
   ATP [cytosol] + H2O [cytosol] + maltotriose [periplasm] => ADP [cytosol] + H+ [cytosol] + maltotriose [cytosol] + phosphate [cytosol]

647. Maltose diffusion extracellular to periplasm
   Maltose [extracellular space] <=> Maltose [periplasm]

648. maltose transport via ABC system, periplasmatic, EC 3.6.3.19
   ATP [cytosol] + H2O [cytosol] + Maltose [periplasm] => ADP [cytosol] + H+ [cytosol] + Maltose [cytosol] + phosphate [cytosol]

649. maltose transport via PEP:Pyr PTS, periplasmatic
   Maltose [periplasm] + Phosphoenolpyruvate [cytosol] => Maltose 6-phosphate [cytosol] + Pyruvate [cytosol]

650. D-Mannose 6-phosphate diffusion extracellular to periplasm
   D-Mannose 6-phosphate [extracellular space] <=> D-Mannose 6-phosphate [periplasm]

651. Mannose-6-phosphate transport via phosphate antiport, periplasmatic
   D-Mannose 6-phosphate [periplasm] + 2 phosphate [cytosol] => D-Mannose 6-phosphate [cytosol] + 2 phosphate [periplasm]

652. mannotriose (beta-1,4) diffusion extracellular to periplasm
   mannotriose (beta-1,4) [extracellular space] <=> mannotriose (beta-1,4) [periplasm]

653. mannotriose transport via ABC transporter, periplasmatic
   ATP [cytosol] + H2O [cytosol] + mannotriose (beta-1,4) [periplasm] => ADP [cytosol] + H+ [cytosol] + mannotriose (beta-1,4) [cytosol] + phosphate [cytosol]

654. D-Mannose diffusion extracellular to periplasm
   D-Mannose [extracellular space] <=> D-Mannose [periplasm]

655. D-mannose transport via PEP:Pyr PTS, periplasmatic
   D-Mannose [periplasm] + Phosphoenolpyruvate [cytosol] => D-Mannose 6-phosphate [cytosol] + Pyruvate [cytosol]

656. Midazolam-Glucuronide diffusion extracellular to periplasm
   Midazolam-Glucuronide [extracellular space] <=> Midazolam-Glucuronide [periplasm]

657. Glucuronate transport in via proton symport Midazolam-glucuronide, periplasmatic
   H+ [periplasm] + Midazolam-Glucuronide [periplasm] => H+ [cytosol] + Midazolam-Glucuronide [cytosol]

658. Midazolam Glucuronide diffusion extracellular to periplasm
   Midazolam Glucuronide [extracellular space] <=> Midazolam Glucuronide [periplasm]

659. Glucuronate transport in via proton symport Midazolam Glucuronide, periplasmatic
   H+ [periplasm] + Midazolam Glucuronide [periplasm] => H+ [cytosol] + Midazolam Glucuronide [cytosol]

660. beta-glucuronidase reaction product export Midazolam, periplasmatic
   Midazolam [cytosol] => Midazolam [periplasm]

661. Midazolam diffusion extracellular to periplasm
   Midazolam [extracellular space] <=> Midazolam [periplasm]

662. methanol diffusion extracellular to periplasm
   methanol [extracellular space] <=> methanol [periplasm]

663. Methanol Diffusion, periplasmatic
   methanol [periplasm] <=> methanol [cytosol]

664. L-methionyl-L-alanine diffusion extracellular to periplasm
   L-methionyl-L-alanine [extracellular space] <=> L-methionyl-L-alanine [periplasm]

665. L-methionyl-L-alanine transport via ABC system, periplasmatic
   ATP [cytosol] + H2O [cytosol] + L-methionyl-L-alanine [periplasm] => ADP [cytosol] + H+ [cytosol] + L-methionyl-L-alanine [cytosol] + phosphate [cytosol]

666. L-methionine-R-sulfoxide diffusion extracellular to periplasm
   L-methionine-R-sulfoxide [extracellular space] <=> L-methionine-R-sulfoxide [periplasm]

667. L-methionine R-oxide transport via ABC system, periplasmatic
   ATP [cytosol] + H2O [cytosol] + L-methionine-R-sulfoxide [periplasm] => ADP [cytosol] + H+ [cytosol] + L-methionine-R-sulfoxide [cytosol] + phosphate [cytosol]

668. L-Methionine Sulfoxide diffusion extracellular to periplasm
   L-Methionine Sulfoxide [extracellular space] <=> L-Methionine Sulfoxide [periplasm]

669. L-methionine S-oxide transport via ABC system, periplasmatic
   ATP [cytosol] + H2O [cytosol] + L-Methionine Sulfoxide [periplasm] => ADP [cytosol] + H+ [cytosol] + L-Methionine Sulfoxide [cytosol] + phosphate [cytosol]

670. D-Methionine diffusion extracellular to periplasm
   D-Methionine [extracellular space] <=> D-Methionine [periplasm]

671. D-methionine transport via ABC system, periplasmatic
   ATP [cytosol] + H2O [cytosol] + D-Methionine [periplasm] => ADP [cytosol] + H+ [cytosol] + D-Methionine [cytosol] + phosphate [cytosol]

672. L-methionine diffusion extracellular to periplasm
   L-methionine [extracellular space] <=> L-methionine [periplasm]

673. L-methionine transport via ABC system, periplasmatic
   ATP [cytosol] + H2O [cytosol] + L-methionine [periplasm] => ADP [cytosol] + H+ [cytosol] + L-methionine [cytosol] + phosphate [cytosol]

674. magnesium diffusion extracellular to periplasm
   magnesium [extracellular space] <=> magnesium [periplasm]

675. magnesium transport via ABC system, periplasmatic
   ATP [cytosol] + H2O [cytosol] + magnesium [periplasm] => ADP [cytosol] + H+ [cytosol] + magnesium [cytosol] + phosphate [cytosol]

676. magnesium transport in/out via permease (no H+), periplasmatic
   magnesium [cytosol] <=> magnesium [periplasm]

677. Misonidazole Glucuronide diffusion extracellular to periplasm
   Misonidazole Glucuronide [extracellular space] <=> Misonidazole Glucuronide [periplasm]

678. Glucuronate transport in via proton symport Misonidazole Glucuronide, periplasmatic
   H+ [periplasm] + Misonidazole Glucuronide [periplasm] => H+ [cytosol] + Misonidazole Glucuronide [cytosol]

679. beta-glucuronidase reaction product export Misonidazole, periplasmatic
   Misonidazole [cytosol] => Misonidazole [periplasm]

680. Misonidazole diffusion extracellular to periplasm
   Misonidazole [extracellular space] <=> Misonidazole [periplasm]

681. Menaquinone Secretion/ Uptake (Menaquinone 8), periplasmatic
   Menaquinone 8 [cytosol] <=> Menaquinone 8 [periplasm]

682. Menaquinone 8 diffusion extracellular to periplasm
   Menaquinone 8 [extracellular space] <=> Menaquinone 8 [periplasm]

683. Mn2+ diffusion extracellular to periplasm
   Mn2+ [extracellular space] <=> Mn2+ [periplasm]

684. manganese transport via ABC system, periplasmatic
   ATP [cytosol] + H2O [cytosol] + Mn2+ [periplasm] => ADP [cytosol] + H+ [cytosol] + Mn2+ [cytosol] + phosphate [cytosol]

685. manganese transport in via proton symport, periplasmatic
   H+ [periplasm] + Mn2+ [periplasm] => H+ [cytosol] + Mn2+ [cytosol]

686. D-Mannitol diffusion extracellular to periplasm
   D-Mannitol [extracellular space] <=> D-Mannitol [periplasm]

687. mannitol transport via PEP:Pyr PTS, periplasmatic
   D-Mannitol [periplasm] + Phosphoenolpyruvate [cytosol] => D-Mannitol 1-phosphate [cytosol] + Pyruvate [cytosol]

688. 3-(n-Morpholino)Propanesulfonic Acid diffusion extracellular to periplasm
   3-(n-Morpholino)Propanesulfonic Acid [extracellular space] <=> 3-(n-Morpholino)Propanesulfonic Acid [periplasm]

689. MOPS transport via ABC system, periplasmatic
   ATP [cytosol] + H2O [cytosol] + 3-(n-Morpholino)Propanesulfonic Acid [periplasm] => ADP [cytosol] + H+ [cytosol] + 3-(n-Morpholino)Propanesulfonic Acid [cytosol] + phosphate [cytosol]

690. Morphine 3-Glucuronide diffusion extracellular to periplasm
   Morphine 3-Glucuronide [extracellular space] <=> Morphine 3-Glucuronide [periplasm]

691. Glucuronate transport in via proton symport Morphine 3-Glucuronide, periplasmatic
   H+ [periplasm] + Morphine 3-Glucuronide [periplasm] => H+ [cytosol] + Morphine 3-Glucuronide [cytosol]

692. Morphine 6-Glucuronide diffusion extracellular to periplasm
   Morphine 6-Glucuronide [extracellular space] <=> Morphine 6-Glucuronide [periplasm]

693. Glucuronate transport in via proton symport Morphine 6-Glucuronide, periplasmatic
   H+ [periplasm] + Morphine 6-Glucuronide [periplasm] => H+ [cytosol] + Morphine 6-Glucuronide [cytosol]

694. beta-glucuronidase reaction product export Morphine, periplasmatic
   Morphine [cytosol] => Morphine [periplasm]

695. Morphine diffusion extracellular to periplasm
   Morphine [extracellular space] <=> Morphine [periplasm]

696. methanesulfonate diffusion extracellular to periplasm
   methanesulfonate [extracellular space] <=> methanesulfonate [periplasm]

697. methanesulfonate transport via ABC system (periplasm), periplasmatic
   ATP [cytosol] + H2O [cytosol] + methanesulfonate [periplasm] => ADP [cytosol] + H+ [cytosol] + methanesulfonate [cytosol] + phosphate [cytosol]

698. Metronidazole Beta-D-Glucuronide diffusion extracellular to periplasm
   Metronidazole Beta-D-Glucuronide [extracellular space] <=> Metronidazole Beta-D-Glucuronide [periplasm]

699. Glucuronate transport in via proton symport Metronidazole Beta-D-Glucuronide, periplasmatic
   H+ [periplasm] + Metronidazole Beta-D-Glucuronide [periplasm] => H+ [cytosol] + Metronidazole Beta-D-Glucuronide [cytosol]

700. beta-glucuronidase reaction product export Metronidazole, periplasmatic
   Metronidazole [cytosol] => Metronidazole [periplasm]

701. Metronidazole diffusion extracellular to periplasm
   Metronidazole [extracellular space] <=> Metronidazole [periplasm]

702. Sodium diffusion extracellular to periplasm
   Sodium [extracellular space] <=> Sodium [periplasm]

703. Sodium Proton Antiporter (H:Na Is 1:1), periplasmatic
   H+ [periplasm] + Sodium [cytosol] <=> H+ [cytosol] + Sodium [periplasm]

704. Nitrosochloramphenicol diffusion extracellular to periplasm
   Nitrosochloramphenicol [extracellular space] <=> Nitrosochloramphenicol [periplasm]

705. Transport of Ammonium ion, periplasmatic
   Ammonium [periplasm] <=> Ammonium [cytosol]

706. Ammonium diffusion extracellular to periplasm
   Ammonium [extracellular space] <=> Ammonium [periplasm]

707. NMN diffusion extracellular to periplasm
   NMN [extracellular space] <=> NMN [periplasm]

708. NMN permease, periplasmatic
   NMN [periplasm] => NMN [cytosol]

709. Nitrite diffusion extracellular to periplasm
   Nitrite [extracellular space] <=> Nitrite [periplasm]

710. nitrite transport in via proton symport, irreversible, periplasmatic
   H+ [periplasm] + Nitrite [periplasm] => H+ [cytosol] + Nitrite [cytosol]

711. nitrate transport in via nitrite antiport, periplasmatic
   Nitrite [cytosol] + Nitrate [periplasm] => Nitrite [periplasm] + Nitrate [cytosol]

712. Nitrate diffusion extracellular to periplasm
   Nitrate [extracellular space] <=> Nitrate [periplasm]

713. Nisoldipine (M5) Glucuronide diffusion extracellular to periplasm
   Nisoldipine (M5) Glucuronide [extracellular space] <=> Nisoldipine (M5) Glucuronide [periplasm]

714. Glucuronate transport in via proton symport Nisoldipine (M5) Glucuronide, periplasmatic
   H+ [periplasm] + Nisoldipine (M5) Glucuronide [periplasm] => H+ [cytosol] + Nisoldipine (M5) Glucuronide [cytosol]

715. beta-glucuronidase reaction product export Nisoldipine (M5), periplasmatic
   Nisoldipine (M5) [cytosol] => Nisoldipine (M5) [periplasm]

716. Nisoldipine (M5) diffusion extracellular to periplasm
   Nisoldipine (M5) [extracellular space] <=> Nisoldipine (M5) [periplasm]

717. Norverapamil Glucuronide diffusion extracellular to periplasm
   Norverapamil Glucuronide [extracellular space] <=> Norverapamil Glucuronide [periplasm]

718. Glucuronate transport in via proton symport Norverapamil Glucuronide, periplasmatic
   H+ [periplasm] + Norverapamil Glucuronide [periplasm] => H+ [cytosol] + Norverapamil Glucuronide [cytosol]

719. Norverapamil diffusion extracellular to periplasm
   Norverapamil [extracellular space] <=> Norverapamil [periplasm]

720. Nitrazepam, Benzalin, Neozepam diffusion extracellular to periplasm
   Nitrazepam, Benzalin, Neozepam [extracellular space] <=> Nitrazepam, Benzalin, Neozepam [periplasm]

721. N-Hydroxylated Phenacetin Glucuronide diffusion extracellular to periplasm
   N-Hydroxylated Phenacetin Glucuronide [extracellular space] <=> N-Hydroxylated Phenacetin Glucuronide [periplasm]

722. Glucuronate transport in via proton symport N-Hydroxylated Phenacetin Glucuronide, periplasmatic
   N-Hydroxylated Phenacetin Glucuronide [periplasm] + H+ [periplasm] => N-Hydroxylated Phenacetin Glucuronide [cytosol] + H+ [cytosol]

723. beta-glucuronidase reaction product export N-Hydroxylated Phenacetin, periplasmatic
   N-Hydroxylated Phenacetin [cytosol] => N-Hydroxylated Phenacetin [periplasm]

724. N-Hydroxylated Phenacetin diffusion extracellular to periplasm
   N-Hydroxylated Phenacetin [extracellular space] <=> N-Hydroxylated Phenacetin [periplasm]

725. O2 transport in via diffusion, periplasmatic
   O2 [periplasm] => O2 [cytosol]

726. O2 diffusion extracellular to periplasm
   O2 [extracellular space] <=> O2 [periplasm]

727. octadecanoate (n-C18:0) diffusion extracellular to periplasm
   octadecanoate (n-C18:0) [extracellular space] <=> octadecanoate (n-C18:0) [periplasm]

728. Octadecanoate transport via proton symport, periplasmatic
   H+ [periplasm] + octadecanoate (n-C18:0) [periplasm] => H+ [cytosol] + octadecanoate (n-C18:0) [cytosol]

729. O-Desmethylepigalantamine Glucuronide diffusion extracellular to periplasm
   O-Desmethylepigalantamine Glucuronide [extracellular space] <=> O-Desmethylepigalantamine Glucuronide [periplasm]

730. Glucuronate transport in via proton symport O-Desmethylepigalantamine Glucuronide, periplasmatic
   H+ [periplasm] + O-Desmethylepigalantamine Glucuronide [periplasm] => H+ [cytosol] + O-Desmethylepigalantamine Glucuronide [cytosol]

731. beta-glucuronidase reaction product export O-Desmethylepigalantamine, periplasmatic
   O-Desmethylepigalantamine [cytosol] => O-Desmethylepigalantamine [periplasm]

732. O-Desmethylepigalantamine diffusion extracellular to periplasm
   O-Desmethylepigalantamine [extracellular space] <=> O-Desmethylepigalantamine [periplasm]

733. O-Desmethylgalantamine Glucuronide diffusion extracellular to periplasm
   O-Desmethylgalantamine Glucuronide [extracellular space] <=> O-Desmethylgalantamine Glucuronide [periplasm]

734. Glucuronate transport in via proton symport O-Desmethylgalantamine Glucuronide, periplasmatic
   H+ [periplasm] + O-Desmethylgalantamine Glucuronide [periplasm] => H+ [cytosol] + O-Desmethylgalantamine Glucuronide [cytosol]

735. beta-glucuronidase reaction product export O-Desmethylgalantamine, periplasmatic
   O-Desmethylgalantamine [cytosol] => O-Desmethylgalantamine [periplasm]

736. O-Desmethylgalantamine diffusion extracellular to periplasm
   O-Desmethylgalantamine [extracellular space] <=> O-Desmethylgalantamine [periplasm]

737. Etravarine Monohydroxylated Glucuronide (M7) diffusion extracellular to periplasm
   Etravarine Monohydroxylated Glucuronide (M7) [extracellular space] <=> Etravarine Monohydroxylated Glucuronide (M7) [periplasm]

738. Glucuronate transport in via proton symport Etravarine Monohydroxylated Glucuronide (M7), periplasmatic
   H+ [periplasm] + Etravarine Monohydroxylated Glucuronide (M7) [periplasm] => H+ [cytosol] + Etravarine Monohydroxylated Glucuronide (M7) [cytosol]

739. beta-glucuronidase reaction product export Etravarine Monohydroxylated (M1  M2  M3), periplasmatic
   Etravarine Monohydroxylated (M1, M2, M3) [cytosol] => Etravarine Monohydroxylated (M1, M2, M3) [periplasm]

740. Etravarine Monohydroxylated (M1, M2, M3) diffusion extracellular to periplasm
   Etravarine Monohydroxylated (M1, M2, M3) [extracellular space] <=> Etravarine Monohydroxylated (M1, M2, M3) [periplasm]

741. Phenobarbital O-Glucuronide diffusion extracellular to periplasm
   Phenobarbital O-Glucuronide [extracellular space] <=> Phenobarbital O-Glucuronide [periplasm]

742. Glucuronate transport in via proton symport Phenobarbital O-Glucuronide, periplasmatic
   H+ [periplasm] + Phenobarbital O-Glucuronide [periplasm] => H+ [cytosol] + Phenobarbital O-Glucuronide [cytosol]

743. beta-glucuronidase reaction product export P-Hydroxyphenobarbital, periplasmatic
   P-Hydroxyphenobarbital [cytosol] => P-Hydroxyphenobarbital [periplasm]

744. P-Hydroxyphenobarbital diffusion extracellular to periplasm
   P-Hydroxyphenobarbital [extracellular space] <=> P-Hydroxyphenobarbital [periplasm]

745. Lead diffusion extracellular to periplasm
   Lead [extracellular space] <=> Lead [periplasm]

746. Lead (Pb+2) ABC transporter, periplasmatic
   ATP [cytosol] + H2O [cytosol] + Lead [cytosol] => ADP [cytosol] + H+ [cytosol] + Lead [periplasm] + phosphate [cytosol]

747. p-Cresol diffusion extracellular to periplasm
   p-Cresol [extracellular space] <=> p-Cresol [periplasm]

748. p-cresol transport via proton symport, periplasmatic
   H+ [periplasm] + p-Cresol [periplasm] <=> H+ [cytosol] + p-Cresol [cytosol]

749. Protoheme diffusion extracellular to periplasm
   Protoheme [extracellular space] <=> Protoheme [periplasm]

750. Heme transport via ABC system, periplasmatic
   ATP [cytosol] + H2O [cytosol] + Protoheme [periplasm] => ADP [cytosol] + H+ [cytosol] + Protoheme [cytosol] + phosphate [cytosol]

751. L-phenylalanine diffusion extracellular to periplasm
   L-phenylalanine [extracellular space] <=> L-phenylalanine [periplasm]

752. L-phenylalanine transport via proton symport, periplasmatic
   H+ [periplasm] + L-phenylalanine [periplasm] => H+ [cytosol] + L-phenylalanine [cytosol]

753. Transport of L-Phenylalanine  via Diffusion, periplasmatic
   L-phenylalanine [periplasm] <=> L-phenylalanine [cytosol]

754. 3-(3-Hydroxyphenyl)Propionate Glucuronide diffusion extracellular to periplasm
   3-(3-Hydroxyphenyl)Propionate Glucuronide [extracellular space] <=> 3-(3-Hydroxyphenyl)Propionate Glucuronide [periplasm]

755. Glucuronate transport in via proton symport 3-(3-Hydroxyphenyl)Propionate Glucuronide, periplasmatic
   H+ [periplasm] + 3-(3-Hydroxyphenyl)Propionate Glucuronide [periplasm] => H+ [cytosol] + 3-(3-Hydroxyphenyl)Propionate Glucuronide [cytosol]

756. beta-glucuronidase reaction product export 3-(3-hydroxyphenyl)propionate, periplasmatic
   p-hydroxyphenylpropionic acid [cytosol] => p-hydroxyphenylpropionic acid [periplasm]

757. p-hydroxyphenylpropionic acid diffusion extracellular to periplasm
   p-hydroxyphenylpropionic acid [extracellular space] <=> p-hydroxyphenylpropionic acid [periplasm]

758. Phenacetin Glucuronide diffusion extracellular to periplasm
   Phenacetin Glucuronide [extracellular space] <=> Phenacetin Glucuronide [periplasm]

759. Glucuronate transport in via proton symport Phenacetin Glucuronide, periplasmatic
   H+ [periplasm] + Phenacetin Glucuronide [periplasm] => H+ [cytosol] + Phenacetin Glucuronide [cytosol]

760. Pimelate diffusion extracellular to periplasm
   Pimelate [extracellular space] <=> Pimelate [periplasm]

761. pimelate transport via diffusion, reversible, periplasmatic
   Pimelate [periplasm] <=> Pimelate [cytosol]

762. phosphate transport via ABC system, periplasmatic
   ATP [cytosol] + H2O [cytosol] + phosphate [periplasm] => ADP [cytosol] + H+ [cytosol] + 2 phosphate [cytosol]

763. PIt6b irreversible, periplasmatic
   H+ [periplasm] + phosphate [periplasm] => H+ [cytosol] + phosphate [cytosol]

764. PIt7ir, periplasmatic
   3 Sodium [periplasm] + phosphate [periplasm] => 3 Sodium [cytosol] + phosphate [cytosol]

765. hydrogenphosphate diffusion extracellular to periplasm
   phosphate [extracellular space] <=> phosphate [periplasm]

766. (R)-Pantothenate diffusion extracellular to periplasm
   (R)-Pantothenate [extracellular space] <=> (R)-Pantothenate [periplasm]

767. Pantothenate sodium symporter, periplasmatic
   Sodium [periplasm] + (R)-Pantothenate [periplasm] => Sodium [cytosol] + (R)-Pantothenate [cytosol]

768. Diphosphate export via proton symport, periplasmatic
   H+ [cytosol] + Diphosphate [cytosol] => H+ [periplasm] + Diphosphate [periplasm]

769. Diphosphate diffusion extracellular to periplasm
   Diphosphate [extracellular space] <=> Diphosphate [periplasm]

770. Phenylpropanoate diffusion extracellular to periplasm
   Phenylpropanoate [extracellular space] <=> Phenylpropanoate [periplasm]

771. 3-phenylpropionate transport via proton symport, reversible, periplasmatic
   H+ [periplasm] + Phenylpropanoate [periplasm] <=> H+ [cytosol] + Phenylpropanoate [cytosol]

772. Probenecid Acyl Beta-D-Glucuronide diffusion extracellular to periplasm
   Probenecid Acyl Beta-D-Glucuronide [extracellular space] <=> Probenecid Acyl Beta-D-Glucuronide [periplasm]

773. Glucuronate transport in via proton symport Probenecid Acyl Beta-D-Glucuronide, periplasmatic
   H+ [periplasm] + Probenecid Acyl Beta-D-Glucuronide [periplasm] => H+ [cytosol] + Probenecid Acyl Beta-D-Glucuronide [cytosol]

774. beta-glucuronidase reaction product export Probenecid, periplasmatic
   Probenecid [cytosol] => Probenecid [periplasm]

775. Probenecid diffusion extracellular to periplasm
   Probenecid [extracellular space] <=> Probenecid [periplasm]

776. Prontosil Glucuronide diffusion extracellular to periplasm
   Prontosil Glucuronide [extracellular space] <=> Prontosil Glucuronide [periplasm]

777. Glucuronate transport in via proton symport Prontosil Glucuronide, periplasmatic
   H+ [periplasm] + Prontosil Glucuronide [periplasm] => H+ [cytosol] + Prontosil Glucuronide [cytosol]

778. beta-glucuronidase reaction product export Prontosil, periplasmatic
   Prontosil [cytosol] => Prontosil [periplasm]

779. Prontosil diffusion extracellular to periplasm
   Prontosil [extracellular space] <=> Prontosil [periplasm]

780. Propranolol Glucuronide diffusion extracellular to periplasm
   Propranolol Glucuronide [extracellular space] <=> Propranolol Glucuronide [periplasm]

781. Glucuronate transport in via proton symport Propranolol Glucuronide, periplasmatic
   H+ [periplasm] + Propranolol Glucuronide [periplasm] => H+ [cytosol] + Propranolol Glucuronide [cytosol]

782. beta-glucuronidase reaction product export Propranolol, periplasmatic
   Propranolol [cytosol] => Propranolol [periplasm]

783. Propranolol diffusion extracellular to periplasm
   Propranolol [extracellular space] <=> Propranolol [periplasm]

784. L-proline diffusion extracellular to periplasm
   L-proline [extracellular space] <=> L-proline [periplasm]

785. Transport of Proline via Pat4, periplasmatic
   L-proline [periplasm] <=> L-proline [cytosol]

786. L-proline transport via ABC system, periplasmatic
   ATP [cytosol] + H2O [cytosol] + L-proline [periplasm] => ADP [cytosol] + H+ [cytosol] + phosphate [cytosol] + L-proline [cytosol]

787. L proline transport in via proton symport, periplasmatic
   H+ [periplasm] + L-proline [periplasm] => H+ [cytosol] + L-proline [cytosol]

788. Paroxetine Mii Glucuronide diffusion extracellular to periplasm
   Paroxetine Mii Glucuronide [extracellular space] <=> Paroxetine Mii Glucuronide [periplasm]

789. Glucuronate transport in via proton symport Paroxetine Mii Glucuronide, periplasmatic
   H+ [periplasm] + Paroxetine Mii Glucuronide [periplasm] => H+ [cytosol] + Paroxetine Mii Glucuronide [cytosol]

790. beta-glucuronidase reaction product export Paroxetine Mii, periplasmatic
   Paroxetine Mii [cytosol] => Paroxetine Mii [periplasm]

791. Paroxetine Mii diffusion extracellular to periplasm
   Paroxetine Mii [extracellular space] <=> Paroxetine Mii [periplasm]

792. Paroxetine Mi Glucuronide diffusion extracellular to periplasm
   Paroxetine Mi Glucuronide [extracellular space] <=> Paroxetine Mi Glucuronide [periplasm]

793. Glucuronate transport in via proton symport Paroxetine Mi Glucuronide, periplasmatic
   H+ [periplasm] + Paroxetine Mi Glucuronide [periplasm] => H+ [cytosol] + Paroxetine Mi Glucuronide [cytosol]

794. beta-glucuronidase reaction product export Paroxetine Mi, periplasmatic
   Paroxetine Mi [cytosol] => Paroxetine Mi [periplasm]

795. Paroxetine Mi diffusion extracellular to periplasm
   Paroxetine Mi [extracellular space] <=> Paroxetine Mi [periplasm]

796. Putrescine diffusion extracellular to periplasm
   Putrescine [extracellular space] <=> Putrescine [periplasm]

797. Putrescine-ABC transport, periplasmatic, EC 3.6.3.31
   ATP [cytosol] + H2O [cytosol] + Putrescine [periplasm] => ADP [cytosol] + H+ [cytosol] + phosphate [cytosol] + Putrescine [cytosol]

798. pitavastatin-glucuronide diffusion extracellular to periplasm
   pitavastatin-glucuronide [extracellular space] <=> pitavastatin-glucuronide [periplasm]

799. Glucuronate transport in via proton symport pitavastatin-glucuronide, periplasmatic
   H+ [periplasm] + pitavastatin-glucuronide [periplasm] => H+ [cytosol] + pitavastatin-glucuronide [cytosol]

800. beta-glucuronidase reaction product export pitavastatin, periplasmatic
   pitavastatin [cytosol] => pitavastatin [periplasm]

801. pitavastatin diffusion extracellular to periplasm
   pitavastatin [extracellular space] <=> pitavastatin [periplasm]

802. pravastatin glucuronide diffusion extracellular to periplasm
   pravastatin glucuronide [extracellular space] <=> pravastatin glucuronide [periplasm]

803. Glucuronate transport in via proton symport pravastatin glucuronide, periplasmatic
   H+ [periplasm] + pravastatin glucuronide [periplasm] => H+ [cytosol] + pravastatin glucuronide [cytosol]

804. beta-glucuronidase reaction product export pravastatin, periplasmatic
   pravastatin [cytosol] => pravastatin [periplasm]

805. pravastatin diffusion extracellular to periplasm
   pravastatin [extracellular space] <=> pravastatin [periplasm]

806. Ubiquinone-8 diffusion extracellular to periplasm
   Ubiquinone-8 [extracellular space] <=> Ubiquinone-8 [periplasm]

807. Lactam N-Glucuronide Of R406 diffusion extracellular to periplasm
   Lactam N-Glucuronide Of R406 [extracellular space] <=> Lactam N-Glucuronide Of R406 [periplasm]

808. Glucuronate transport in via proton symport Lactam N-Glucuronide Of R406, periplasmatic
   H+ [periplasm] + Lactam N-Glucuronide Of R406 [periplasm] => H+ [cytosol] + Lactam N-Glucuronide Of R406 [cytosol]

809. beta-glucuronidase reaction product export R406, periplasmatic
   R406 [cytosol] => R406 [periplasm]

810. R406 diffusion extracellular to periplasm
   R406 [extracellular space] <=> R406 [periplasm]

811. Glucuronide R529 diffusion extracellular to periplasm
   Glucuronide R529 [extracellular space] <=> Glucuronide R529 [periplasm]

812. Glucuronate transport in via proton symport Glucuronide R529, periplasmatic
   H+ [periplasm] + Glucuronide R529 [periplasm] => H+ [cytosol] + Glucuronide R529 [cytosol]

813. beta-glucuronidase reaction product export R529, periplasmatic
   R529 [cytosol] => R529 [periplasm]

814. R529 diffusion extracellular to periplasm
   R529 [extracellular space] <=> R529 [periplasm]

815. R788 (Fostamatinib) diffusion extracellular to periplasm
   R788 (Fostamatinib) [extracellular space] <=> R788 (Fostamatinib) [periplasm]

816. regorafenib-N-?î?Ö-glucuronide diffusion extracellular to periplasm
   regorafenib-N-ß-glucuronide [extracellular space] <=> regorafenib-N-ß-glucuronide [periplasm]

817. Glucuronate transport in via proton symport regorafenib-glucuronide, periplasmatic
   H+ [periplasm] + regorafenib-N-ß-glucuronide [periplasm] => H+ [cytosol] + regorafenib-N-ß-glucuronide [cytosol]

818. beta-glucuronidase reaction product export regorafenib, periplasmatic
   Regorafenib [cytosol] => Regorafenib [periplasm]

819. Regorafenib diffusion extracellular to periplasm
   Regorafenib [extracellular space] <=> Regorafenib [periplasm]

820. Repaglinide Acyl-Beta-D-Glucuronide diffusion extracellular to periplasm
   Repaglinide Acyl-Beta-D-Glucuronide [extracellular space] <=> Repaglinide Acyl-Beta-D-Glucuronide [periplasm]

821. Glucuronate transport in via proton symport Repaglinide Acyl-Beta-D-Glucuronide, periplasmatic
   H+ [periplasm] + Repaglinide Acyl-Beta-D-Glucuronide [periplasm] => H+ [cytosol] + Repaglinide Acyl-Beta-D-Glucuronide [cytosol]

822. beta-glucuronidase reaction product export Repaglinide, periplasmatic
   Repaglinide [cytosol] => Repaglinide [periplasm]

823. Repaglinide diffusion extracellular to periplasm
   Repaglinide [extracellular space] <=> Repaglinide [periplasm]

824. D-ribose diffusion extracellular to periplasm
   D-ribose [extracellular space] <=> D-ribose [periplasm]

825. D-ribose transport via ABC system, periplasmatic, EC 3.6.3.17
   ATP [cytosol] + H2O [cytosol] + D-ribose [periplasm] => ADP [cytosol] + H+ [cytosol] + phosphate [cytosol] + D-ribose [cytosol]

826. D-ribose transport out via ABC system, periplasmatic
   ATP [cytosol] + H2O [cytosol] + D-ribose [cytosol] => ADP [cytosol] + H+ [cytosol] + phosphate [cytosol] + D-ribose [periplasm]

827. SKF 104557 Carbamyl Glucuronide diffusion extracellular to periplasm
   SKF 104557 Carbamyl Glucuronide [extracellular space] <=> SKF 104557 Carbamyl Glucuronide [periplasm]

828. Glucuronate transport in via proton symport SKF 104557 Carbamyl Glucuronide, periplasmatic
   H+ [periplasm] + SKF 104557 Carbamyl Glucuronide [periplasm] => H+ [cytosol] + SKF 104557 Carbamyl Glucuronide [cytosol]

829. beta-glucuronidase reaction product export SKF 104557  (N-Despropyl Ropinirole), periplasmatic
   SKF 104557 (N-Despropyl Ropinirole) [cytosol] => SKF 104557 (N-Despropyl Ropinirole) [periplasm]

830. SKF 104557  (N-Despropyl Ropinirole) diffusion extracellular to periplasm
   SKF 104557 (N-Despropyl Ropinirole) [extracellular space] <=> SKF 104557 (N-Despropyl Ropinirole) [periplasm]

831. SKF 96990 Glucuronide diffusion extracellular to periplasm
   SKF 96990 Glucuronide [extracellular space] <=> SKF 96990 Glucuronide [periplasm]

832. Glucuronate transport in via proton symport SKF 96990 Glucuronide, periplasmatic
   H+ [periplasm] + SKF 96990 Glucuronide [periplasm] => H+ [cytosol] + SKF 96990 Glucuronide [cytosol]

833. beta-glucuronidase reaction product export SKF 96990, periplasmatic
   SKF 96990 [cytosol] => SKF 96990 [periplasm]

834. SKF 96990 diffusion extracellular to periplasm
   SKF 96990 [extracellular space] <=> SKF 96990 [periplasm]

835. SKF 89124 Glucuronide diffusion extracellular to periplasm
   SKF 89124 Glucuronide [extracellular space] <=> SKF 89124 Glucuronide [periplasm]

836. Glucuronate transport in via proton symport SKF 89124 Glucuronide, periplasmatic
   H+ [periplasm] + SKF 89124 Glucuronide [periplasm] => H+ [cytosol] + SKF 89124 Glucuronide [cytosol]